2-Oxocarboxylic acid metabolism - Thermospira aquatica
KEGG pathway taqu01210
Organism: Thermospira aquatica (Prokaryotes > Bacteria > Spirochaetota > Thermospira)
Genes are placed on KEGG's reference pathway by orthology. The organism may not use every step.
Only part of this genome's gene assignments is listed here.
Class: Pathway map

2-Oxocarboxylic acids, also called 2-oxo acids and alpha-keto acids, are the most elementary set of metabolites that includes pyruvate (2-oxopropanoate), 2-oxobutanoate, oxaloacetate (2-oxosuccinate) and 2-oxoglutarate. This diagram illustrates the architecture of chain extension and modification reaction modules for 2-oxocarboxylic acids. The chain extension module RM001 is a tricarboxylic pathway where acetyl-CoA derived carbon is used to extend the chain length by one. The chain modification modules RM002 (including RM032) and RM033, together with a reductive amination step (RC00006 or RC00036), generate basic and branched-chain amino acids, respectively. The modification module RM030 is used in the biosynthesis of glucosinolates, a class of plant secondary metabolites, for conversion to oxime followed by addition of thio-glucose moiety. Furthermore, the chain extension from 2-oxoadipate to 2-oxosuberate is followed by coenzyme B biosynthesis in methonogenic archaea.

Valine/isoleucine biosynthesis, pyruvate => valine / 2-oxobutanoate => isoleucine (module M00019, complete in this genome):
(1) Pyruvate => (S)-2-Acetolactate. (S)-2-Acetolactate + CO2 <=> 2 Pyruvate (R00226, EC 2.2.1.6). Catalysed by acetolactate synthase I/II/III large subunit: ilvB (KDW03_01415); acetolactate synthase I/III small subunit: ilvN (KDW03_01420).
(2) (S)-2-Acetolactate <=> 3-Hydroxy-3-methyl-2-oxobutanoic acid (R05071, EC 1.1.1.86). Catalysed by ketol-acid reductoisomerase: ilvC (KDW03_01425).
(3) 3-Hydroxy-3-methyl-2-oxobutanoic acid => (R)-2,3-Dihydroxy-3-methylbutanoate. (R)-2,3-Dihydroxy-3-methylbutanoate + NADP+ <=> 3-Hydroxy-3-methyl-2-oxobutanoic acid + NADPH + H+ (R04440, EC 1.1.1.86). Catalysed by ketol-acid reductoisomerase: ilvC.
* Alternative to steps 2-3: (S)-2-Acetolactate => (R)-2,3-Dihydroxy-3-methylbutanoate. (R)-2,3-Dihydroxy-3-methylbutanoate + NADP+ <=> (S)-2-Acetolactate + NADPH + H+ (R04439, EC 1.1.1.86). Catalysed by ketol-acid reductoisomerase: ilvC.
(4) (R)-2,3-Dihydroxy-3-methylbutanoate => 3-Methyl-2-oxobutanoic acid. (R)-2,3-Dihydroxy-3-methylbutanoate <=> 3-Methyl-2-oxobutanoic acid + H2O (R04441, EC 4.2.1.9). Catalysed by dihydroxy-acid dehydratase: ilvD (KDW03_00015).
(5) 3-Methyl-2-oxobutanoic acid <=> L-Valine. L-Valine + 2-Oxoglutarate <=> 3-Methyl-2-oxobutanoic acid + L-Glutamate (R01214, EC 2.6.1.42). Catalysed by branched-chain amino acid aminotransferase: ilvE (KDW03_12180).
(6) New starting compound: 2-Oxobutanoate => (S)-2-Aceto-2-hydroxybutanoate. Pyruvate + 2-Oxobutanoate <=> (S)-2-Aceto-2-hydroxybutanoate + CO2 (R08648, EC 2.2.1.6). Catalysed by acetolactate synthase I/II/III large subunit: ilvB; acetolactate synthase I/III small subunit: ilvN.
(7) (S)-2-Aceto-2-hydroxybutanoate <=> (R)-3-Hydroxy-3-methyl-2-oxopentanoate (R05069, EC 1.1.1.86). Catalysed by ketol-acid reductoisomerase: ilvC.
(8) (R)-3-Hydroxy-3-methyl-2-oxopentanoate => (R)-2,3-Dihydroxy-3-methylpentanoate. (R)-2,3-Dihydroxy-3-methylpentanoate + NADP+ <=> (R)-3-Hydroxy-3-methyl-2-oxopentanoate + NADPH + H+ (R05068, EC 1.1.1.86). Catalysed by ketol-acid reductoisomerase: ilvC.
(9) (R)-2,3-Dihydroxy-3-methylpentanoate => (S)-3-Methyl-2-oxopentanoic acid. (R)-2,3-Dihydroxy-3-methylpentanoate <=> (S)-3-Methyl-2-oxopentanoic acid + H2O (R05070, EC 4.2.1.9). Catalysed by dihydroxy-acid dehydratase: ilvD.
(10) (S)-3-Methyl-2-oxopentanoic acid <=> L-Isoleucine. L-Isoleucine + 2-Oxoglutarate <=> (S)-3-Methyl-2-oxopentanoic acid + L-Glutamate (R02199, EC 2.6.1.42). Catalysed by branched-chain amino acid aminotransferase: ilvE.

Citrate cycle, first carbon oxidation, oxaloacetate => 2-oxoglutarate (module M00010, complete in this genome):
(1) Oxaloacetate + Acetyl-CoA => Citrate. Citrate + CoA <=> Acetyl-CoA + H2O + Oxaloacetate (R00351, EC 2.3.3.5). Catalysed by 2-methylcitrate synthase: KDW03_03600.
(2) Citrate => Isocitrate. Citrate <=> cis-Aconitate + H2O (R01325, EC 4.2.1.3). Catalysed by aconitate hydratase A / 2-methylisocitrate dehydratase: KDW03_04090. Then: Isocitrate <=> cis-Aconitate + H2O (R01900, EC 4.2.1.3). Catalysed by aconitate hydratase A / 2-methylisocitrate dehydratase: KDW03_04090. Alternatively: Citrate <=> Isocitrate (R01324, EC 4.2.1.3). Catalysed by aconitate hydratase A / 2-methylisocitrate dehydratase: KDW03_04090.
(3) Isocitrate => 2-Oxoglutarate. Isocitrate + NADP+ <=> Oxalosuccinate + NADPH + H+ (R01899, EC 1.1.1.42). Catalysed by isocitrate dehydrogenase: icd (KDW03_02705). Then: Oxalosuccinate <=> 2-Oxoglutarate + CO2 (R00268, EC 1.1.1.42). Catalysed by isocitrate dehydrogenase: icd. Alternatively: Isocitrate + NADP+ <=> 2-Oxoglutarate + CO2 + NADPH + H+ (R00267, EC 1.1.1.42). Catalysed by isocitrate dehydrogenase: icd.

Ornithine biosynthesis, glutamate => ornithine (module M00028, complete in this genome):
(1) L-Glutamate => N-Acetyl-L-glutamate. Acetyl-CoA + L-Glutamate <=> CoA + N-Acetyl-L-glutamate (R00259, EC 2.3.1.1). Catalysed by glutamate N-acetyltransferase / amino-acid N-acetyltransferase: argJ (KDW03_05790).
(2) N-Acetyl-L-glutamate => N-Acetyl-L-glutamate 5-phosphate. ATP + N-Acetyl-L-glutamate <=> ADP + N-Acetyl-L-glutamate 5-phosphate (R02649, EC 2.7.2.8). Catalysed by acetylglutamate kinase: argB (KDW03_03855).
(3) N-Acetyl-L-glutamate 5-phosphate => N-Acetyl-L-glutamate 5-semialdehyde. N-Acetyl-L-glutamate 5-semialdehyde + Orthophosphate + NADP+ <=> N-Acetyl-L-glutamate 5-phosphate + NADPH + H+ (R03443, EC 1.2.1.38). Catalysed by N-acetyl-gamma-glutamyl-phosphate reductase: KDW03_05795.
(4) N-Acetyl-L-glutamate 5-semialdehyde => N-Acetylornithine. N-Acetylornithine + 2-Oxoglutarate <=> N-Acetyl-L-glutamate 5-semialdehyde + L-Glutamate (R02283, EC 2.6.1.11). Catalysed by acetylornithine/N-succinyldiaminopimelate aminotransferase: KDW03_06300.
(5) N-Acetylornithine => L-Ornithine. N-Acetylornithine + L-Glutamate <=> L-Ornithine + N-Acetyl-L-glutamate (R02282, EC 2.3.1.35). Catalysed by glutamate N-acetyltransferase / amino-acid N-acetyltransferase: argJ.

Leucine biosynthesis, 2-oxoisovalerate => 2-oxoisocaproate (module M00432, complete in this genome):
(1) 3-Methyl-2-oxobutanoic acid + Acetyl-CoA => alpha-Isopropylmalate. alpha-Isopropylmalate + CoA <=> Acetyl-CoA + 3-Methyl-2-oxobutanoic acid + H2O (R01213, EC 2.3.3.13). Catalysed by 2-isopropylmalate synthase: KDW03_06230, cimA (KDW03_06645).
(2) alpha-Isopropylmalate => (2R,3S)-3-Isopropylmalate. alpha-Isopropylmalate <=> 2-Isopropylmaleate + H2O (R03968, EC 4.2.1.33). Catalysed by 3-isopropylmalate/(R)-2-methylmalate dehydratase large subunit: KDW03_09085; 3-isopropylmalate/(R)-2-methylmalate dehydratase small subunit: KDW03_09090. Then: (2R,3S)-3-Isopropylmalate <=> 2-Isopropylmaleate + H2O (R04001, EC 4.2.1.33). Catalysed by 3-isopropylmalate/(R)-2-methylmalate dehydratase large subunit: KDW03_09085; 3-isopropylmalate/(R)-2-methylmalate dehydratase small subunit: KDW03_09090.
(3) (2R,3S)-3-Isopropylmalate => 4-Methyl-2-oxopentanoate. (2R,3S)-3-Isopropylmalate + NAD+ <=> (2S)-2-Isopropyl-3-oxosuccinate + NADH + H+ (R04426, EC 1.1.1.85). Catalysed by 3-isopropylmalate dehydrogenase: KDW03_00110. Then: 4-Methyl-2-oxopentanoate + CO2 <=> (2S)-2-Isopropyl-3-oxosuccinate (R01652). Non-enzymatic.

Isoleucine biosynthesis, pyruvate => 2-oxobutanoate (module M00535, partly present):
(1) Pyruvate => (R)-2-Methylmalate. Reaction R07399.
(2) (R)-2-Methylmalate => 2-Methylmaleate. (R)-2-Methylmalate <=> 2-Methylmaleate + H2O (R03896, EC 4.2.1.35). Catalysed by 3-isopropylmalate/(R)-2-methylmalate dehydratase large subunit: KDW03_09085; 3-isopropylmalate/(R)-2-methylmalate dehydratase small subunit: KDW03_09090.
(3) 2-Methylmaleate => D-erythro-3-Methylmalate. 2-Methylmaleate + H2O <=> D-erythro-3-Methylmalate (R03898, EC 4.2.1.35). Catalysed by 3-isopropylmalate/(R)-2-methylmalate dehydratase large subunit: KDW03_09085; 3-isopropylmalate/(R)-2-methylmalate dehydratase small subunit: KDW03_09090.
(4) D-erythro-3-Methylmalate => 2-Oxobutanoate. 2-Oxobutanoate + CO2 + NADH + H+ <=> D-erythro-3-Methylmalate + NAD+ (R00994, EC 1.1.1.85). Catalysed by 3-isopropylmalate dehydrogenase: KDW03_00110.

Further reactions:
* L-Aspartate => 4-Phospho-L-aspartate. ATP + L-Aspartate <=> ADP + 4-Phospho-L-aspartate (R00480, EC 2.7.2.4). Catalysed by aspartate kinase: KDW03_01110.
* 4-Phospho-L-aspartate => L-Aspartate 4-semialdehyde. L-Aspartate 4-semialdehyde + Orthophosphate + NADP+ <=> 4-Phospho-L-aspartate + NADPH + H+ (R02291, EC 1.2.1.11). Catalysed by aspartate-semialdehyde dehydrogenase: asd (KDW03_04870).
* 2-Oxoglutarate <=> L-Glutamate. L-Alanine + 2-Oxoglutarate <=> Pyruvate + L-Glutamate (R00258, EC 2.6.1.2). Catalysed by alanine-synthesizing transaminase: KDW03_05630.
* Links 2-Oxoglutarate + L-Phenylalanine and L-Glutamate + Phenylpyruvate. L-Phenylalanine + 2-Oxoglutarate <=> Phenylpyruvate + L-Glutamate (R00694, EC 2.6.1.1). Catalysed by aspartate aminotransferase: KDW03_11980.
* Links 2-Oxoglutarate + L-Tyrosine and L-Glutamate + 3-(4-Hydroxyphenyl)pyruvate. L-Tyrosine + 2-Oxoglutarate <=> 3-(4-Hydroxyphenyl)pyruvate + L-Glutamate (R00734, EC 2.6.1.1). Catalysed by aspartate aminotransferase: KDW03_11980.
* 2-Oxoglutarate => Succinyl-CoA. 2 Reduced ferredoxin + Succinyl-CoA + CO2 + 2 H+ <=> 2 Oxidized ferredoxin + 2-Oxoglutarate + CoA (R01197, EC 1.2.7.11, 1.2.7.3). Catalysed by 2-oxoglutarate/2-oxoacid ferredoxin oxidoreductase subunit alpha: KDW03_06820; 2-oxoglutarate/2-oxoacid ferredoxin oxidoreductase subunit beta: KDW03_06815; 2-oxoglutarate ferredoxin oxidoreductase subunit delta: KDW03_06825.
* Pyruvate => Acetyl-CoA. 2 Reduced ferredoxin + Acetyl-CoA + CO2 + 2 H+ <=> 2 Oxidized ferredoxin + Pyruvate + CoA (R01196, EC 1.2.7.1, 1.2.7.11). Catalysed by 2-oxoglutarate/2-oxoacid ferredoxin oxidoreductase subunit alpha: KDW03_06820; 2-oxoglutarate/2-oxoacid ferredoxin oxidoreductase subunit beta: KDW03_06815; pyruvate-ferredoxin/flavodoxin oxidoreductase: nifJ (KDW03_11150).
* Pyruvate => Acetyl-CoA. Pyruvate + CoA + Oxidized flavodoxin <=> Acetyl-CoA + CO2 + Reduced flavodoxin (R10866, EC 1.2.8.1). Catalysed by pyruvate-ferredoxin/flavodoxin oxidoreductase: nifJ.
* 2-Oxobutanoate <=> (S)-2-Aminobutanoate. (S)-2-Aminobutanoate + 2-Oxoglutarate <=> 2-Oxobutanoate + L-Glutamate (R10991, EC 2.6.1.42). Catalysed by branched-chain amino acid aminotransferase: ilvE.
* Oxaloacetate <=> L-Aspartate. L-Aspartate + 2-Oxoglutarate <=> Oxaloacetate + L-Glutamate (R00355, EC 2.6.1.1). Catalysed by aspartate aminotransferase: KDW03_11980.
* alpha-Isopropylmalate => (2R,3S)-3-Isopropylmalate. (2R,3S)-3-Isopropylmalate <=> alpha-Isopropylmalate (R10170, EC 4.2.1.33). Catalysed by 3-isopropylmalate/(R)-2-methylmalate dehydratase large subunit: KDW03_09085; 3-isopropylmalate/(R)-2-methylmalate dehydratase small subunit: KDW03_09090.
* (2R,3S)-3-Isopropylmalate => 4-Methyl-2-oxopentanoate. (2R,3S)-3-Isopropylmalate + NAD+ <=> 4-Methyl-2-oxopentanoate + CO2 + NADH + H+ (R10052, EC 1.1.1.85). Catalysed by 3-isopropylmalate dehydrogenase: KDW03_00110.
* 4-Methyl-2-oxopentanoate <=> L-Leucine. L-Leucine + 2-Oxoglutarate <=> 4-Methyl-2-oxopentanoate + L-Glutamate (R01090, EC 2.6.1.42). Catalysed by branched-chain amino acid aminotransferase: ilvE.
* 2-(2'-Methylthio)ethylmalic acid <=> 3-(2'-Methylthio)ethylmalic acid (R08620, EC 4.2.1.170). Catalysed by 3-isopropylmalate/(R)-2-methylmalate dehydratase large subunit: KDW03_09085.
* Links 2-Oxo-5-methylthiopentanoic acid and Homomethionine. 2-Oxo-5-methylthiopentanoic acid + L-Amino acid <=> Homomethionine + 2-Oxo acid (R08622, EC 2.6.1.-). Catalysed by branched-chain amino acid aminotransferase: ilvE.
* 2-(3'-Methylthio)propylmalic acid <=> 3-(3'-Methylthio)propylmalic acid (R08624, EC 4.2.1.170). Catalysed by 3-isopropylmalate/(R)-2-methylmalate dehydratase large subunit: KDW03_09085.
* Links 2-Oxo-6-methylthiohexanoic acid and Dihomomethionine. 2-Oxo-6-methylthiohexanoic acid + L-Amino acid <=> Dihomomethionine + 2-Oxo acid (R08626, EC 2.6.1.-). Catalysed by branched-chain amino acid aminotransferase: ilvE.
* 2-(4'-Methylthio)butylmalic acid <=> 3-(4'-Methylthio)butylmalic acid (R08628, EC 4.2.1.170). Catalysed by 3-isopropylmalate/(R)-2-methylmalate dehydratase large subunit: KDW03_09085.
* 2-(5'-Methylthio)pentylmalic acid <=> 3-(5'-Methylthio)pentylmalic acid (R08634, EC 4.2.1.170). Catalysed by 3-isopropylmalate/(R)-2-methylmalate dehydratase large subunit: KDW03_09085.
* 2-(6'-Methylthio)hexylmalic acid <=> 3-(6'-Methylthio)hexylmalic acid (R08641, EC 4.2.1.170). Catalysed by 3-isopropylmalate/(R)-2-methylmalate dehydratase large subunit: KDW03_09085.
* 2-(7'-Methylthio)heptylmalic acid <=> 3-(7'-Methylthio)heptylmalic acid (R08645, EC 4.2.1.170). Catalysed by 3-isopropylmalate/(R)-2-methylmalate dehydratase large subunit: KDW03_09085.

Modules complete in this genome:
* Valine/isoleucine biosynthesis, pyruvate => valine / 2-oxobutanoate => isoleucine (M00019)
* Ornithine biosynthesis, glutamate => ornithine (M00028)
* Citrate cycle, first carbon oxidation, oxaloacetate => 2-oxoglutarate (M00010)
* Leucine biosynthesis, 2-oxoisovalerate => 2-oxoisocaproate (M00432)
* Pyruvate oxidation, pyruvate => acetyl-CoA (M00307)

Related pathways:
* Citrate cycle (TCA cycle); Arginine biosynthesis; Alanine, aspartate and glutamate metabolism; Glycine, serine and threonine metabolism; Cysteine and methionine metabolism; Valine, leucine and isoleucine biosynthesis; Lysine biosynthesis; Pyruvate metabolism; Propanoate metabolism; Methane metabolism
